One subsystem of GCA_900200035.1 (dienerlab/2026_strain_course), a genome-scale metabolic model of an organism or community that the file does not name: 8 reactions and 9 genes.

1. ATP:L-aspartate 4-phosphotransferase, EC 2.7.2.4
   ATP + L-Aspartate <-> ADP + 4-Phospho-L-aspartate  (cytosol)
   Genes: FZTC01000006_1_72 or FZTC01000009_1_29 or FZTC01000014_1_148
   KEGG R00480; MetaNetX MNXR96085

2. L-Aspartate-4-semialdehyde:NADP+ oxidoreductase (phosphorylating), EC 1.2.1.11
   Phosphate + NADP + L-Aspartate4-semialdehyde <-> H+ + NADPH + 4-Phospho-L-aspartate  (cytosol)
   Genes: FZTC01000022_1_244 or FZTC01000052_1_66
   KEGG R02291; MetaNetX MNXR96039

3. L-Aspartate-4-semialdehyde hydro-lyase (adding pyruvate and cyclizing), EC 4.3.3.7
   Pyruvate + L-Aspartate4-semialdehyde -> H2O + H+ + (2S,4S)-4-Hydroxy-2,3,4,5-tetrahydrodipicolinate  (cytosol)
   Genes: FZTC01000022_1_339

4. 2,3,4,5-Tetrahydrodipicolinate:NAD+ oxidoreductase, EC 1.17.1.8
   H+ + NADH + (2S,4S)-4-Hydroxy-2,3,4,5-tetrahydrodipicolinate -> H2O + NAD + tetrahydrodipicolinate  (cytosol)
   Genes: FZTC01000014_1_189

5. LL-2,6-diaminoheptanedioate:2-oxoglutarate aminotransferase, EC 2.6.1.83
   2-Oxoglutarate + LL-2,6-Diaminopimelate <-> H2O + H+ + L-Glutamate + tetrahydrodipicolinate  (cytosol)
   KEGG R07613; MetaNetX MNXR97144

6. 2,3,4,5-Tetrahydrodipicolinate:NADP+ oxidoreductase, EC 1.17.1.8
   H+ + NADPH + (2S,4S)-4-Hydroxy-2,3,4,5-tetrahydrodipicolinate -> H2O + NADP + tetrahydrodipicolinate  (cytosol)
   Genes: FZTC01000014_1_189

7. LL-2,6-Diaminoheptanedioate 2-epimerase, EC 5.1.1.7
   LL-2,6-Diaminopimelate <-> meso-2,6-Diaminopimelate  (cytosol)
   Genes: FZTC01000007_1_49
   KEGG R02735; MetaNetX MNXR97143

8. meso-2,6-diaminoheptanedioate carboxy-lyase (L-lysine-forming), EC 4.1.1.20
   H+ + meso-2,6-Diaminopimelate -> CO2 + L-Lysine  (cytosol)
   Genes: FZTC01000023_1_71
   KEGG R00451; MetaNetX MNXR97141

Genes: FZTC01000023_1_71, FZTC01000006_1_72, FZTC01000009_1_29, FZTC01000014_1_148, FZTC01000022_1_244, FZTC01000052_1_66, FZTC01000022_1_339, FZTC01000007_1_49, FZTC01000014_1_189

Subsystem: L-lysine biosynthesis VI